The Consensus Genome-Scale Metabolic Model of Yeast (hongzhonglu/digital_cell_course): Oxidative phosphorylation
Organism: Saccharomyces cerevisiae S288C
11 reactions and 54 genes.

- ADP [mitochondrion] + 3 H+ [cytoplasm] + phosphate [mitochondrion] -> ATP [mitochondrion] + 2 H+ [mitochondrion] + H2O [mitochondrion]. ATP synthase (EC 3.6.3.14), encoded by ATP8 and ATP6 and OLI1 and ATP1 and ATP3 and ATP16 and ATP5 and ATP17 and ATP2 and ATP7 and ATP14 and ATP18 and ATP4 and ATP15 and TIM11 and ATP20 and ATP19. PMID 6223276, 10576729.
- diphosphate + H2O -> H+ + 2 phosphate in the cytoplasm. inorganic diphosphatase (EC 3.6.1.1), encoded by IPP1. PMID 8224193.
- diphosphate + H2O -> H+ + 2 phosphate in the mitochondrion. inorganic diphosphatase (EC 3.6.1.1), encoded by PPA2. PMID 1648084.
- H+ [cytoplasm] + NADH [cytoplasm] + ubiquinone-6 [mitochondrion] -> NAD [cytoplasm] + ubiquinol-6 [mitochondrion]. NADH dehydrogenase, cytosolic/mitochondrial (EC 1.6.5.9), encoded by NDE2 or NDE1. PMID 9733747.
- H+ + NADH + ubiquinone-6 -> NAD + ubiquinol-6 in the mitochondrion. NADH:ubiquinone oxidoreductase (EC 1.6.5.9), encoded by NDI1.
- H2O + polyphosphate <-> H+ + 2 phosphate in the vacuole. polyphosphate phosphohydrolase, v (EC 3.6.1.10, 3.6.1.11), encoded by PPX1 or PPN1. Volatile esters and polyphosphate curation (PR #337)
- H2O + polyphosphate <-> H+ + 2 phosphate in the mitochondrion. polyphosphate phosphohydrolase, m (EC 3.6.1.10, 3.6.1.11), encoded by PPX1 or PPN1. Volatile esters and polyphosphate curation (PR #337)
- H2O + polyphosphate <-> H+ + 2 phosphate in the nucleus. polyphosphate phosphohydrolase, n (EC 3.6.1.10, 3.6.1.11), encoded by PPX1 or PPN1. Volatile esters and polyphosphate curation (PR #337)
- ferrocytochrome c [mitochondrion] + 1.266 H+ [mitochondrion] + 0.25 oxygen [mitochondrion] -> ferricytochrome c [mitochondrion] + 0.633 H+ [cytoplasm] + 0.5 H2O [mitochondrion]. ferrocytochrome-c:oxygen oxidoreductase (EC 1.9.3.1), encoded by (COX1 and COX2 and COX3 and COX9 and CYC7 and COX4 and COX13 and COX6 and COX5B and COX12 and COX8 and COX7) or (COX1 and COX2 and COX3 and COX9 and CYC7 and COX4 and COX13 and COX6 and COX12 and COX8 and COX7 and COX5A) or (COX1 and COX2 and COX3 and COX9 and COX4 and COX13 and COX6 and COX5B and CYC1 and COX12 and COX8 and COX7) or (COX1 and COX2 and COX3 and COX9 and COX4 and COX13 and COX6 and CYC1 and COX12 and COX8 and COX7 and COX5A) or (COX1 and COX2 and COX3 and COX9 and COX23 and COX20 and COX18 and COX16 and COX11 and COX19). PMID 21964735. MetaNetX ID curated (PR #220)
- 2 ferricytochrome c [mitochondrion] + 1.266 H+ [mitochondrion] + ubiquinol-6 [mitochondrion] -> 2 ferrocytochrome c [mitochondrion] + 2.532 H+ [cytoplasm] + ubiquinone-6 [mitochondrion]. ubiquinol:ferricytochrome c reductase (EC 1.10.2.2), encoded by (COB and COR1 and QCR7 and RIP1 and CYC7 and QCR6 and QCR9 and QCR10 and QCR8 and CYT1 and QCR2) or (COB and COR1 and QCR7 and RIP1 and QCR6 and QCR9 and QCR10 and QCR8 and CYC1 and CYT1 and QCR2).
- 2 ferricytochrome c [mitochondrion] + 2 thiosulfate [cytoplasm] <-> 2 ferrocytochrome c [mitochondrion] + tetrathionate [cytoplasm]. thiosulfate:ferricytochrome-c oxidoreductase (EC 1.8.2.2), no gene assigned. added after the Biolog update (PR #149); R00029;tetrathionate_S Source | MetaNetX ID curated (PR #220) | KEGG ID curated (PR #220) | model.S(2597,3743) curated (PR #222) | model.S(2598,3743) curated (PR #222)